One subsystem of Generated by homology with MetaCyc database (JunGeng/Microbiota-D3), a genome-scale metabolic model of Eubacterium limosum: 4 reactions and 3 genes.

reaction | equation | compartment | EC | gene rule | PMID
fumarase;fumarate hydratase;fumarase C;fumarase A;fumarase B | (S)-malate ⇌ fumarate + H2O | system | 4.2.1.2 | B2M23_RS15620 | -
citrate synthase | acetyl-CoA + oxaloacetate + H2O → citrate + CoA + H+ | system | 2.3.3.16, 2.3.3.1 | B2M23_RS17955 | -
citrate hydro-lyase;citrate dehydratase;citrate hydro-lyase (cis-aconitate-forming);aconitase;aconitate hydratase;Cytoplasmic aconitate hydratase | citrate ⇌ cis-aconitate + H2O | system | - | B2M23_RS07185 | -
D-threo-isocitrate hydro-lyase (cis-aconitate-forming);aconitate hydratase;aconitase | cis-aconitate + H2O ⇌ D-threo-isocitrate | system | - | B2M23_RS07185 | -

Subsystem: TCA cycle III (animals)